iHsaEC21_clean (MSBIDynamics/HMPV-Host-VBOF): C5-Branched dibasic acid metabolism
Organism: an organism or community that the file does not name
4 reactions and 3 genes.
The model file names no subsystems; reactions are grouped by the subsystem or pathway that their identifiers have in BiGG, VMH, KEGG or MetaCyc, so a group may be only a fragment of its pathway.

1. Itaconate--CoA ligase (GDP-forming), mitochondrial, EC 6.2.1.4
   Itaconate + GTP + CoA ⇌ Itaconyl-CoA + GDP + Phosphate  (CCO-MIT-LUM)
   Genes: SUCLG2 and SUCLG1

2. Itaconate--CoA ligase (ADP-forming), mitochondrial, EC 6.2.1.5
   ATP + CoA + Itaconate ⇌ ADP + Itaconyl-CoA + Phosphate  (CCO-MIT-LUM)
   Genes: SUCLA2 and SUCLG1

3. mesaconate--CoA ligase (ADP-forming), mitochondrial
   Mesaconate + ATP + CoA ⇌ Mesaconyl-CoA + ADP + Phosphate  (CCO-MIT-LUM)
   Genes: SUCLG1 and SUCLA2

4. mesaconate--CoA ligase (GDP-forming)
   CoA + GTP + Mesaconate ⇌ GDP + Mesaconyl-CoA + Phosphate  (CCO-MIT-LUM)
   Genes: SUCLG2 and SUCLG1